One subsystem of AGORA2 Veillonellaceae nov ERR2221308, a genome-scale metabolic model of Veillonellaceae nov ERR2221308, version 2.01: 12 reactions and 13 genes.

1. ATP phosphoribosyltransferase, EC 2.4.2.17
   ATP + 5-Phospho-alpha-D-ribose 1-diphosphate -> Diphosphate + 1-(5-Phosphoribosyl)-ATP  (cytosol)
   Genes: ERR2221308.contigs.RAST.CDS.796 or (ERR2221308.contigs.RAST.CDS.793 and unknown gene)

2. phosphoribosyl-ATP pyrophosphatase, EC 3.6.1.31
   H2O + 1-(5-Phosphoribosyl)-ATP -> H+ + Diphosphate + 1-(5-Phosphoribosyl)-AMP  (cytosol)
   Genes: ERR2221308.contigs.RAST.CDS.803 and ERR2221308.contigs.RAST.CDS.803

3. phosphoribosyl-AMP cyclohydrolase, EC 3.5.4.19
   H2O + 1-(5-Phosphoribosyl)-AMP -> 1-(5-Phosphoribosyl)-5-[(5-phosphoribosylamino)methylideneamino]imidazole-4-carboxamide  (cytosol)
   Genes: ERR2221308.contigs.RAST.CDS.803 and ERR2221308.contigs.RAST.CDS.803

4. 1-(5-phosphoribosyl)-5-[(5-phosphoribosylamino)methylideneamino)imidazole-4-carboxamide isomerase, EC 5.3.1.16
   1-(5-Phosphoribosyl)-5-[(5-phosphoribosylamino)methylideneamino]imidazole-4-carboxamide <-> 5-[(5-phospho-1-deoxyribulos-1-ylamino)methylideneamino]-1-(5-phosphoribosyl)imidazole-4-carboxamide  (cytosol)
   Genes: ERR2221308.contigs.RAST.CDS.801

5. Imidazole-glycerol-3-phosphate synthase, EC 2.4.2.-
   L-glutamine + 5-[(5-phospho-1-deoxyribulos-1-ylamino)methylideneamino]-1-(5-phosphoribosyl)imidazole-4-carboxamide -> 5-Amino-1-(5-Phospho-D-ribosyl)imidazole-4-carboxamide + D-erythro-1-(Imidazol-4-yl)glycerol 3-phosphate + L-glutamate + H+  (cytosol)
   Genes: ERR2221308.contigs.RAST.CDS.800 and ERR2221308.contigs.RAST.CDS.802

6. imidazoleglycerol-phosphate dehydratase, EC 4.2.1.19
   D-erythro-1-(Imidazol-4-yl)glycerol 3-phosphate -> H2O + 3-(Imidazol-4-yl)-2-oxopropyl phosphate  (cytosol)
   Genes: ERR2221308.contigs.RAST.CDS.799

7. Histidinol-phosphate aminotransferase (EC 2.6.1.9)
   2-Oxoglutarate + L-Histidinol phosphate <-> L-glutamate + 3-(Imidazol-4-yl)-2-oxopropyl phosphate  (cytosol)
   Genes: ERR2221308.contigs.RAST.CDS.798 and unknown gene

8. histidinol-phosphatase, EC 3.1.3.15
   H2O + L-Histidinol phosphate -> L-Histidinol + phosphate  (cytosol)
   Genes: ERR2221308.contigs.RAST.CDS.1046 or ERR2221308.contigs.RAST.CDS.1099

9. L-histidinol:NAD+ oxidoreductase
   L-Histidinol + NAD+ <-> H+ + L-Histidinal + NADH  (cytosol)
   Genes: ERR2221308.contigs.RAST.CDS.797

10. L-histidinal:NAD+ oxidoreductase
   H2O + L-Histidinal + NAD+ -> 2 H+ + L-histidine + NADH  (cytosol)
   Genes: ERR2221308.contigs.RAST.CDS.797

11. Imidazole Acetaldeyde Dehydrogenase, EC 1.2.1.3
   H2O + imidazole-4-acetaldehyde + NAD+ -> 2 H+ + imidazol-4-ylacetate + NADH  (cytosol)
   Genes: ERR2221308.contigs.RAST.CDS.764

12. iad[c] amidohydrolase, EC 3.5.1.4
   H2O + Indole-3-acetamide -> indole-3-acetate + Ammonium  (cytosol)
   Genes: ERR2221308.contigs.RAST.CDS.448

Subsystem: Histidine metabolism